Pathway: Amino sugar and nucleotide sugar metabolism - Chlamydia trachomatis L2b/Ams1
KEGG pathway ctrm00520
Organism: Chlamydia trachomatis L2b/Ams1 (Prokaryotes > Bacteria > Chlamydiota > Chlamydia)
Derived from the reference map by orthology, which does not show that the pathway is active here.
Class: Metabolism > Glycan biosynthesis and metabolism

UDP-GlcNAc biosynthesis, prokaryotes, Fru-6P => UDP-GlcNAc (module M00909, complete in this genome)
Step 1: D-Fructose 6-phosphate => D-Glucosamine 6-phosphate. L-Glutamine + D-Fructose 6-phosphate <=> L-Glutamate + D-Glucosamine 6-phosphate (R00768, EC 2.6.1.16). Catalysed by glutamine---fructose-6-phosphate transaminase (isomerizing): L2BAMS1_00868.
Step 2: D-Glucosamine 6-phosphate <=> alpha-D-Glucosamine 1-phosphate. alpha-D-Glucosamine 1-phosphate <=> D-Glucosamine 6-phosphate (R02060, EC 5.4.2.10). Catalysed by phosphoglucosamine mutase: L2BAMS1_00867.
Step 3: alpha-D-Glucosamine 1-phosphate => N-Acetyl-alpha-D-glucosamine 1-phosphate. Acetyl-CoA + alpha-D-Glucosamine 1-phosphate <=> CoA + N-Acetyl-alpha-D-glucosamine 1-phosphate (R05332, EC 2.3.1.157). Catalysed by glucosamine-1-phosphate N-acetyltransferase: L2BAMS1_00659.
Step 4: N-Acetyl-alpha-D-glucosamine 1-phosphate => UDP-N-acetyl-alpha-D-glucosamine. UTP + N-Acetyl-alpha-D-glucosamine 1-phosphate <=> Diphosphate + UDP-N-acetyl-alpha-D-glucosamine (R00416, EC 2.7.7.23). Catalysed by UDP-N-acetylglucosamine/UDP-N-acetylgalactosamine diphosphorylase: L2BAMS1_00755.

UDP-MurNAc biosynthesis, Fru-6P => UDP-MurNAc (module M00995, partly present)
Step 1: D-Fructose 6-phosphate => D-Glucosamine 6-phosphate. Reaction R00768 (L2BAMS1_00868), as in step 1 of module M00909.
Step 2: D-Glucosamine 6-phosphate <=> alpha-D-Glucosamine 1-phosphate. Reaction R02060 (L2BAMS1_00867), as in step 2 of module M00909.
Step 3: alpha-D-Glucosamine 1-phosphate => N-Acetyl-alpha-D-glucosamine 1-phosphate. Reaction R05332 (L2BAMS1_00659), as in step 3 of module M00909.
Step 4: N-Acetyl-alpha-D-glucosamine 1-phosphate => UDP-N-acetyl-alpha-D-glucosamine. Reaction R00416 (L2BAMS1_00755), as in step 4 of module M00909.
Step 5: UDP-N-acetyl-alpha-D-glucosamine => UDP-N-acetyl-3-(1-carboxyvinyl)-D-glucosamine. Phosphoenolpyruvate + UDP-N-acetyl-alpha-D-glucosamine <=> UDP-N-acetyl-3-(1-carboxyvinyl)-D-glucosamine + Orthophosphate (R00660, EC 2.5.1.7). Catalysed by UDP-N-acetylglucosamine 1-carboxyvinyltransferase: L2BAMS1_00474.
Step 6: UDP-N-acetyl-3-(1-carboxyvinyl)-D-glucosamine => UDP-N-acetylmuramate. UDP-N-acetylmuramate + NAD+ <=> UDP-N-acetyl-3-(1-carboxyvinyl)-D-glucosamine + NADH + H+ (R03191, EC 1.3.1.98). Catalysed by UDP-N-acetylmuramate dehydrogenase: L2BAMS1_00884. Alternatively: UDP-N-acetylmuramate + NADP+ <=> UDP-N-acetyl-3-(1-carboxyvinyl)-D-glucosamine + NADPH + H+ (R03192, EC 1.3.1.98). Catalysed by UDP-N-acetylmuramate dehydrogenase: L2BAMS1_00884.

Further reactions
- N-Acetyl-alpha-D-galactosamine 1-phosphate <=> UDP-N-acetyl-D-galactosamine. UTP + N-Acetyl-alpha-D-galactosamine 1-phosphate <=> Diphosphate + UDP-N-acetyl-D-galactosamine (R10183, EC 2.7.7.83). Catalysed by UDP-N-acetylglucosamine/UDP-N-acetylgalactosamine diphosphorylase: L2BAMS1_00755.
- D-Mannose 6-phosphate <=> D-Mannose 1-phosphate (R01818, EC 5.4.2.8). Catalysed by phosphomannomutase: L2BAMS1_00300.
- alpha-D-Glucose 6-phosphate <=> beta-D-Fructose 6-phosphate (R02740, EC 5.3.1.9). Catalysed by glucose-6-phosphate isomerase: L2BAMS1_00391.
- alpha-D-Glucose 6-phosphate <=> D-Fructose 6-phosphate (R13199, EC 5.3.1.9). Catalysed by glucose-6-phosphate isomerase: L2BAMS1_00391.
- D-Glucose 1-phosphate <=> ADP-glucose. ATP + D-Glucose 1-phosphate <=> Diphosphate + ADP-glucose (R00948, EC 2.7.7.27). Catalysed by glucose-1-phosphate adenylyltransferase: L2BAMS1_00513.

Compounds on the reference map, across all species
UDP-glucose; D-Glucose; UDP-N-acetyl-alpha-D-glucosamine; UDP-alpha-D-galactose; D-Fructose 6-phosphate; D-Fructose; GDP-mannose; D-Glucose 1-phosphate; N-Acetyl-D-glucosamine; D-Mannose; UDP-glucuronate; D-Xylose; UDP-D-xylose; D-Glucuronate; UDP-N-acetyl-D-galactosamine; D-Arabinose; L-Arabinose; alpha-D-Glucose; D-Mannose 6-phosphate; GDP-L-fucose; D-Glucosamine; D-Galacturonate; D-Glucosamine 6-phosphate; N-Acetyl-D-glucosamine 6-phosphate; GDP-glucose; alpha-D-Galactose 1-phosphate; Chitin; ADP-glucose; CDP-glucose; UDP-D-galacturonate; D-Mannose 1-phosphate; N-Acetyl-D-mannosamine; alpha-D-Glucose 6-phosphate; Pectin; Chitosan; dTDP-glucose; UDP-L-arabinose; GDP-D-mannuronate; alpha-D-Galactose; L-Fucose; UDP-N-acetylmuramate; N-Acetyl-D-galactosamine; UDP-N-acetyl-D-mannosamine; UDP-apiose; Chitobiose; D-Galactosamine; GDP-L-galactose; 1,4-beta-D-Xylan; Arabinan; N-Acetylmuramate; L-Fucose 1-phosphate; UDP-alpha-D-galactofuranose; alpha-D-Xylose 1-phosphate; beta-L-Arabinose 1-phosphate; 1-Phospho-alpha-D-galacturonate; N-Acetyl-D-mannosamine 6-phosphate; N-Acetyl-alpha-D-glucosamine 1-phosphate; UDP-N-acetyl-3-(1-carboxyvinyl)-D-glucosamine; D-Glucuronate 1-phosphate; D-Glucosaminide; alpha-D-Glucosamine 1-phosphate; N-Acetyl-D-galactosamine 6-phosphate; D-Galactosamine 6-phosphate; UDP-6-sulfoquinovose; GDP-L-gulose; alpha-D-Arabinopyranose 1-phosphate; N-Acetylmuramic acid 6-phosphate; GDP-D-arabinopyranose; N-Acetyl-alpha-D-galactosamine 1-phosphate; UDP-L-arabinofuranose; 1,6-Anhydro-N-acetyl-beta-muramate; N-Acetylmuramic acid alpha-1-phosphate; alpha-D-Galactosamine 1-phosphate

Modules complete in this genome
- UDP-GlcNAc biosynthesis, prokaryotes, Fru-6P => UDP-GlcNAc (M00909)

Related pathways
- Glycolysis / Gluconeogenesis; Fructose and mannose metabolism; Starch and sucrose metabolism; Lipopolysaccharide biosynthesis; Biosynthesis of various nucleotide sugars; Peptidoglycan biosynthesis
